One subsystem of iCTH725 (maranasgroup/iCTH669), a genome-scale metabolic model of an organism or community that the file does not name: 18 reactions and 17 genes.
The model file names no subsystems; reactions are grouped by the subsystem or pathway that their identifiers have in BiGG, VMH, KEGG or MetaCyc, so a group may be only a fragment of its pathway.

1. CTP synthase (glutamine), EC 6.3.4.2
   ATP_c + L Glutamine c + H2O_c + UTP_c => ADP_c + CTP_c + L Glutamate c + 2 H plus c + Phosphate_c  (cytosol)
   Genes: CLO1313_RS13185_CDS_1

2. IMP dehydrogenase, EC 1.1.1.205
   H2O_c + IMP_c + NAD_c <=> H plus c + NADH_c + XMP_c  (cytosol)
   Genes: CLO1313_RS07780_CDS_1

3. Adenylosuccinate lyase, EC 4.3.2.2
   SAICAR_c <=> AICAR_c + Fumarate_c + H plus c  (cytosol)
   Genes: CLO1313_RS07490_CDS_1

4. Phosphoribosylaminoimidazolecarboxamide formyltransferase, EC 2.1.2.3
   10 Formyltetrahydrofolate c + AICAR_c <=> FAICAR_c + Tetrahydrofolate_c  (cytosol)
   Genes: CLO1313_RS05160_CDS_1

5. IMP cyclohydrolase, EC 2.1.2.3, 3.5.4.10
   H2O_c + IMP_c <=> FAICAR_c  (cytosol)
   Genes: CLO1313_RS05160_CDS_1

6. Adenylsuccinate lyase, EC 4.3.2.2
   Adenylosuccinate_c <=> AMP_c + Fumarate_c  (cytosol)
   Genes: CLO1313_RS07490_CDS_1

7. Phosphoribosylaminoimidazole carboxylase (mutase rxn), EC 5.4.99.18
   5 phosphoribosyl 5 carboxyaminoimidazole c + H plus c => 5 Phosphoribosyl 4 carboxy 5 aminoimidazole c  (cytosol)
   Genes: CLO1313_RS05140_CDS_1

8. Phosphoribosylaminoimidazolesuccinocarboxamide synthase, EC 6.3.2.6
   5 Phosphoribosyl 4 carboxy 5 aminoimidazole c + L Aspartate c + ATP_c => SAICAR_c + ADP_c + H plus c + Phosphate_c  (cytosol)
   Genes: CLO1313_RS02150_CDS_1 or CLO1313_RS02155_CDS_1

9. Orotidine-5'-phosphate decarboxylase, EC 4.1.1.23
   H plus c + Orotidylic acid c => CO2_c + UMP_c  (cytosol)
   Genes: CLO1313_RS06430_CDS_1

10. Orotate phosphoribosyltransferase, EC 2.4.2.10
   H plus c + Orotidylic acid c + PPi_c <=> Orotate_c + PRPP_c  (cytosol)

11. Glutamine phosphoribosyldiphosphate amidotransferase, EC 2.4.2.14
   L Glutamine c + H2O_c + PRPP_c => L Glutamate c + H plus c + PPi_c + 5 Phosphoribosylamine c  (cytosol)
   Genes: CLO1313_RS05145_CDS_1

12. GMP synthase, EC 6.3.4.1, 6.3.5.2
   ATP_c + NH3_c + XMP_c => AMP_c + GMP_c + 3 H plus c + PPi_c  (cytosol)
   Genes: CLO1313_RS09330_CDS_1 or CLO1313_RS10310_CDS_1

13. GMP synthase, EC 6.3.5.2
   ATP_c + L Glutamine c + H2O_c + XMP_c => AMP_c + L Glutamate c + GMP_c + 3 H plus c + PPi_c  (cytosol)
   Genes: CLO1313_RS09330_CDS_1 or CLO1313_RS10310_CDS_1

14. Adenylosuccinate synthase, EC 6.3.4.4
   L Aspartate c + GTP_c + IMP_c => Adenylosuccinate_c + GDP_c + 2 H plus c + Phosphate_c  (cytosol)
   Genes: CLO1313_RS03290_CDS_1

15. Aspartate carbamoyltransferase, EC 2.1.3.2
   L Aspartate c + Carbamoylphosphate_c => N Carbamoyl L aspartate c + H plus c + Phosphate_c  (cytosol)
   Genes: CLO1313_RS06420_CDS_1

16. Phosphoribosylglycinamide formyltransferase, EC 2.1.2.2
   10 Formyltetrahydrofolate c + GAR_c => N Formyl GAR c + H plus c + Tetrahydrofolate_c  (cytosol)
   Genes: CLO1313_RS05155_CDS_1

17. Phosphoribosylformylglycinamidine synthase, EC 6.3.5.3
   ATP_c + N Formyl GAR c + L Glutamine c + H2O_c => ADP_c + 5 Phosphoribosylformylglycinamidine c + L Glutamate c + H plus c + Phosphate_c  (cytosol)
   Genes: CLO1313_RS08500_CDS_1

18. Phosphoribosylaminoimidazole synthase, EC 6.3.3.1
   ATP_c + 5 Phosphoribosylformylglycinamidine c => ADP_c + AIR_c + H plus c + Phosphate_c  (cytosol)
   Genes: CLO1313_RS05150_CDS_1 or CLO1313_RS05855_CDS_1

Subsystem: Purine and Pyrimidine Biosynthesis